Cardiolipin Biosynthesis CL(a-13:0/i-18:0/i-17:0/i-13:0) (SMP0047394, PW048300)

Organism: Homo sapiens
Category: Disease

Summary:
Cardiolipin (CL) is an important component of the inner mitochondrial membrane where it constitutes about 20% of the total lipid composition. It is essential for the optimal function of numerous enzymes that are involved in mitochondrial energy metabolism. (Wikipedia) Cardiolipin biosynthesis occurs mainly in the mitochondria, but there also exists an alternative synthesis route for CDP-diacylglycerol that takes place in the endoplasmic reticulum. This second route may supplement this pathway. All membrane-localized enzymes are coloured dark green in the image. First, dihydroxyacetone phosphate (or glycerone phosphate) from glycolysis is used by the cytosolic enzyme glycerol-3-phosphate dehydrogenase [NAD(+)] to synthesize sn-glycerol 3-phosphate. Second, the mitochondrial outer membrane enzyme glycerol-3-phosphate acyltransferase esterifies an acyl-group to the sn-1 position of sn-glycerol 3-phosphate to form 1-acyl-sn-glycerol 3-phosphate (lysophosphatidic acid or LPA). Third, the enzyme 1-acyl-sn-glycerol-3-phosphate acyltransferase converts LPA into phosphatidic acid (PA or 1,2-diacyl-sn-glycerol 3-phosphate) by esterifying an acyl-group to the sn-2 position of the glycerol backbone. PA is then transferred to the inner mitochondrial membrane to continue cardiolipin synthesis. Fourth, magnesium-dependent phosphatidate cytidylyltransferase catalyzes the conversion of PA into CDP-diacylglycerol. Fifth, CDP-diacylglycerol--glycerol-3-phosphate 3-phosphatidyltransferase synthesizes phosphatidylglycerophosphate (PGP). Sixth, phosphatidylglycerophosphatase and protein-tyrosine phosphatase dephosphorylates PGP to form phosphatidylglycerol (PG). Last, cardiolipin synthase catalyzes the synthesis of cardiolipin by transferring a phosphatidyl group from a second CDP-diacylglycerol to PG. It requires a divalent metal cation cofactor. Newly synthesized cardiolipins undergo remodeling, a process carried out by the enzyme tafazzin. A mutated tafazzin gene disrupts this post-synthetic remodeling and causes Barth syndrome (BTHS), an X-linked human disease (PMID: 16973164). BTHS patients seem to lack acyl specificity and consequently, many potential cardiolipin species can exist (PMID: 16226238).

Reactions and transport:
1. NADH + Dihydroxyacetone phosphate + Hydrogen Ion => NAD + Glycerol 3-phosphate; catalyst: Glycerol-3-phosphate dehydrogenase [NAD(+)], cytoplasmic (GPD1)
2. Anteisotridecanoyl-CoA + Glycerol 3-phosphate => Coenzyme A + LPA(a-13:0/0:0); catalyst: Glycerol-3-phosphate acyltransferase 1, mitochondrial (GPAM)
3. Isooctadecanoyl-CoA + LPA(a-13:0/0:0) => Coenzyme A + PA(a-13:0/i-18:0); catalyst: 1-acyl-sn-glycerol-3-phosphate acyltransferase epsilon (AGPAT5)
4. Cytidine triphosphate + PA(a-13:0/i-18:0) => CDP-DG(a-13:0/i-18:0) + Pyrophosphate; catalyst: Phosphatidate cytidylyltransferase 2 (CDS2); EC 2.7.7.41
5. CDP-DG(a-13:0/i-18:0) + Glycerol 3-phosphate => Cytidine monophosphate + PGP(a-13:0/i-18:0); catalyst: CDP-diacylglycerol--glycerol-3-phosphate 3-phosphatidyltransferase, mitochondrial (PGS1); EC 2.7.8.5
6. Water + PGP(a-13:0/i-18:0) => PG(a-13:0/i-18:0) + Phosphate; catalyst: Phosphatidylglycerophosphatase and protein-tyrosine phosphatase 1 (PTPMT1)
7. PG(a-13:0/i-18:0) + CDP-DG(i-17:0/i-13:0) => Cytidine monophosphate + CL(a-13:0/i-18:0/i-17:0/i-13:0); catalyst: Cardiolipin synthase (CRLS1)

Linked pathways:
Glycolysis via Dihydroxyacetone phosphate

Proteins:
Phosphatidate cytidylyltransferase 2 (CDS2, O95674); Cardiolipin synthase (CRLS1, Q9UJA2); CDP-diacylglycerol--glycerol-3-phosphate 3-phosphatidyltransferase, mitochondrial (PGS1, Q32NB8); Glycerol-3-phosphate acyltransferase 1, mitochondrial (GPAM, Q9HCL2); Glycerol-3-phosphate dehydrogenase [NAD(+)], cytoplasmic (GPD1, P21695); Phosphatidylglycerophosphatase and protein-tyrosine phosphatase 1 (PTPMT1, Q8WUK0); 1-acyl-sn-glycerol-3-phosphate acyltransferase epsilon (AGPAT5, Q9NUQ2)

Metabolites:
Anteisotridecanoyl-CoA; CDP-DG(a-13:0/i-18:0); CDP-DG(i-17:0/i-13:0); CL(a-13:0/i-18:0/i-17:0/i-13:0); Coenzyme A; Cytidine monophosphate; Cytidine triphosphate; Dihydroxyacetone phosphate; Glycerol 3-phosphate; Hydrogen Ion; Isooctadecanoyl-CoA; LPA(a-13:0/0:0); NAD; NADH; PA(a-13:0/i-18:0); PG(a-13:0/i-18:0); PGP(a-13:0/i-18:0); Phosphate; Pyrophosphate; Water

References:
PMID 16678169, PMID 21173190, PMID 22409430, PMID 18238778, PMID 16460752, PMID 24549054, PMID 7772607, PMID 14702039, PMID 17974005